One subsystem of AGORA2 Staphylococcus capitis VCU116, a genome-scale metabolic model of Staphylococcus capitis VCU116, version 2.01: 32 reactions and 54 genes.

- 1-Pyrroline-4-hydroxy-2-carboxylate + H2O + H+ ⇌ 2,5-Dioxopentanoate + Ammonium in the cytosol. 1-Pyrroline-4-hydroxy-2-carboxylate aminohydrolase (decyclizing) (EC 3.5.4.22), encoded by SEVCU116_RS01950. MetaNetX MNXR93752.
- 5-Deoxyadenosine + H2O → 5-deoxyribose + Adenine in the cytosol. 5-deoxyadenosine nuclosidase, no gene assigned.
- Allophanate + H2O + 3 H+ → 2 CO2 + 2 Ammonium in the cytosol. allophanate hydrolase (EC 3.5.1.54), encoded by (WP_002470023.1 or WP_002433206.1 or WP_002470041.1 or WP_002433099.1) or ((SEVCU116_RS05725 or SEVCU116_RS11810) and (SEVCU116_RS05730 or SEVCU116_RS11815)). MetaNetX MNXR81667.
- 4-Guanidinobutanamide + H2O → 4-Guanidinobutanoate + Ammonium in the cytosol. amidase (EC 3.5.1.4), encoded by SEVCU116_RS00175 or SEVCU116_RS06730. MetaNetX MNXR81677.
- 4-Aminobutanoate + L-arginine ⇌ 4-Guanidinobutanoate + Ornithine in the cytosol. L-Arginine:glycine amidinotransferase, encoded by SEVCU116_RS01985 or WP_002434689.1.
- Ornithine → Ammonium + L-proline in the cytosol. ornithine cyclodeaminase (EC 4.3.1.12), encoded by 904334.4.1689.peg. MetaNetX MNXR83536.
- NADP+ + L-proline ⇌ 1-Pyrroline-5-carboxylate + 2 H+ + NADPH in the cytosol. L-ProlineNADP+ 5-oxidoreductase (EC 1.5.1.2), encoded by WP_002433940.1 or SEVCU116_RS11330. MetaNetX MNXR7299.
- NAD+ + L-proline → 1-Pyrroline-5-carboxylate + 2 H+ + NADH in the cytosol. L-ProlineNAD+ 5-Oxidoreductase (EC 1.5.1.2, 1.5.99.8), encoded by SEVCU116_RS11330 or WP_002433940.1. Rhea 14108; KEGG R01248; MetaNetX MNXR102303.
- FAD + L-proline → 1-Pyrroline-5-carboxylate + FADH2 + H+ in the cytosol. Proline Dehydrogenase (EC 1.5.-.-, 1.5.99.8), encoded by SEVCU116_RS01930. KEGG R10507; MetaNetX MNXR103187.
- N(2)-acetyl-L-ornithine + L-glutamate ⇌ N-acetyl-L-glutamate(2-) + Ornithine in the cytosol. ornithine transacetylase (EC 2.3.1.35), encoded by 904334.4.1508_17.peg or 904334.4.817_17.peg. MetaNetX MNXR32051.
- H2O + 2-Phenylacetamide → Ammonium + phenylacetate in the cytosol. amidase (EC 3.5.1.4), encoded by SEVCU116_RS06730 or SEVCU116_RS00175. MetaNetX MNXR81678.
- Acetamide + H2O → Acetate + Ammonium in the cytosol. amidase (EC 3.5.1.4), encoded by SEVCU116_RS06730 or SEVCU116_RS00175. MetaNetX MNXR81680.
- Acrylamide + H2O → acrylate + Ammonium in the cytosol. amidase (EC 3.5.1.4), encoded by SEVCU116_RS06730 or SEVCU116_RS00175. MetaNetX MNXR81681.
- L-arginine + H2O → L-citrulline + Ammonium in the cytosol. Arginine deiminase (EC 3.5.3.6), encoded by (SEVCU116_RS04120 or WP_002436265.1) or (SEVCU116_RS04120 or WP_002436265.1). MetaNetX MNXR81722.
- L-arginine + H+ → agmatinium(2+) + CO2 in the cytosol. arginine decarboxylase (EC 4.1.1.19), encoded by SEVCU116_RS06520. MetaNetX MNXR778.
- agmatinium(2+) + ATP ⇌ ADP + 2 H+ + N4-Phosphoagmatine in the cytosol. ATP:agmatine N4-phosphotransferase, encoded by SEVCU116_RS08500.
- ATP + CO2 + Ammonium ⇌ ADP + Carbamoyl phosphate + 2 H+ in the cytosol. Carbamate kinase (EC 2.7.2.2), encoded by SEVCU116_RS04105 or WP_002435009.1 or WP_002436220.1 or SEVCU116_RS06905. MetaNetX MNXR81878.
- N(2)-acetyl-L-ornithine + Carbamoyl phosphate → N-Acetyl-L-citrulline + phosphate in the cytosol. N-acetylornithine carbamoyltransferase (EC 2.1.3.9), encoded by SEVCU116_RS10560 or WP_002433588.1. MetaNetX MNXR8742.
- creatinine + H2O + H+ ⇌ N-Methylhydantoin + Ammonium in the cytosol. Creatinine iminohydrolase, encoded by SEVCU116_RS01940.
- 2-Oxoglutarate + erythro-4-hydroxy-L-glutamate(1-) → 4-hydroxy-2-oxoglutarate(2-) + L-glutamate in the cytosol. L-Erythro-4-Hydroxyglutamate:2-Oxoglutarate Aminotransferase (EC 2.6.1.1), encoded by SEVCU116_RS03670 or WP_002436162.1 or SEVCU116_RS04190. MetaNetX MNXR33771.
- gamma-glutamyl-gamma-butyraldehyde + H2O + NADP+ ⇌ gamma-glutamyl-gamma aminobutyric acid + 2 H+ + NADPH in the cytosol. gamma-glutamyl-gamma aminobutyric acid dehydrogenase (EC 1.2.1.-), encoded by WP_002433698.1 or SEVCU116_RS10820. MetaNetX MNXR2598.
- gamma-glutamyl-gamma-butyraldehyde + H2O + NAD+ ⇌ gamma-glutamyl-gamma aminobutyric acid + 2 H+ + NADH in the cytosol. Gamma-glutamyl-gamma aminobutyric acid dehydrogenase, NAD (EC 1.2.1.-), encoded by SEVCU116_RS10820 or WP_002433698.1. MetaNetX MNXR85589.
- 5-Methylthioadenosine + H2O → 5-Methylthio-D-ribose + Adenine in the cytosol. methylthioadenosine nucleosidase (EC 3.2.2.16), encoded by SEVCU116_RS11785 and SEVCU116_RS11785. MetaNetX MNXR3638.
- L-arginine + H+ + NADPH + O2 → H2O + NADP+ + N-(omega)-Hydroxyarginine in the cytosol. Nitric Oxide Synthase (Intermediate Forming) (EC 1.14.13.39), encoded by SEVCU116_RS03570. MetaNetX MNXR102006.
- NADPH + 2 N-(omega)-Hydroxyarginine + 2 O2 → 2 L-citrulline + 2 H2O + H+ + NADP+ + 2 Nitric oxide in the cytosol. N-(omega)-Hydroxyarginine,NADPH:oxygen oxidoreductase (nitric-oxide-forming) (EC 1.14.13.165), encoded by SEVCU116_RS03570. MetaNetX MNXR79457.
- trans-4-hydroxy-L-proline + FAD ⇌ L-1-Pyrroline-3-hydroxy-5-carboxylate + FADH2 + H+ in the cytosol. Proline dehydrogenase (trans-4-Hydroxy-L-proline) (EC 1.5.99.8), encoded by SEVCU116_RS01930 or SEVCU116_RS03230. MetaNetX MNXR85051.
- Putrescine + Spermidine ⇌ trimethylenediaminium + Homospermidine in the cytosol. Spermidine:putrescine 4-aminobutyltransferase, encoded by WP_002434084.1 or WP_002434054.1 or SEVCU116_RS00875.
- 2 Putrescine ⇌ Homospermidine + Ammonium in the cytosol. Putrescine:putrescine 4-aminobutyltransferase (ammonia-forming), encoded by SEVCU116_RS00875 or WP_002434054.1 or WP_002434084.1.
- 2 H2O + 2 H+ + N2-Succinyl-L-arginine → CO2 + 2 Ammonium + N2-Succinyl-L-ornithine in the cytosol. Succinylarginine dihydrolase (EC 2.6.1.69), encoded by SEVCU116_RS04120 or WP_002436265.1. MetaNetX MNXR84149.
- Acetyl-CoA + Spermidine → N(1)-acetylspermidinium(2+) + CoA + H+ in the cytosol. Spermidine acetyltransferase (EC 2.3.1.57), encoded by WP_002434026.1 or WP_002436836.1 or SEVCU116_RS06525 or SEVCU116_RS05410. MetaNetX MNXR104491.
- Acetyl-CoA + Spermidine → CoA + H+ + N(8)-acetylspermidinium(2+) in the cytosol. Spermidine acetyltransferase (N8) (EC 2.3.1.57, 2.6.1.29), encoded by SEVCU116_RS06525 or SEVCU116_RS05410 or WP_002436836.1 or WP_002434026.1. MetaNetX MNXR104492.
- H2O + 2 H+ + Urea → CO2 + 2 Ammonium in the cytosol. urease (EC 3.5.1.5), encoded by (SEVCU116_RS03170 and unknown gene and SEVCU116_RS03165) or ((SEVCU116_RS03180 or WP_002432939.1) and (SEVCU116_RS03185 or WP_002432764.1) and (SEVCU116_RS03190 or WP_002432538.1) and SEVCU116_RS03195). MetaNetX MNXR84402.

Subsystem: Arginine and proline metabolism